Flagellar assembly - Bacillus amyloliquefaciens LFB112
KEGG pathway bamf02040
Organism: Bacillus amyloliquefaciens LFB112 (Prokaryotes > Bacteria > Bacilli > Bacillus)
Projected from a reference pathway through KEGG orthologs, so not all of it need apply to this organism.
Class: Cellular Processes > Cell motility

[Genes]
  U722_08495: flagellar hook-basal body protein FliE [K02408]
  U722_08500: flagellar M-ring protein FliF [K02409]
  U722_08505: flagellar motor switch protein FliG [K02410]
  U722_08510: flagellar assembly protein FliH [K02411]
  fliI (U722_08515): ATP synthase [K02412; EC 7.4.2.8]
  fliJ (U722_08520): flagellar biosynthesis chaperone [K02413]
  U722_08530: flagellar hook-length control protein [K02414]
  fliL (U722_08550): flagellar basal body protein FliL [K02415]
  U722_08555: flagellar motor switch protein FliM [K02416]
  U722_08560: flagellar motor switch protein FliN [K02417]
  U722_08570: flagellar biosynthesis protein FliZ [K02418]
  U722_08575: flagellar biosynthesis protein FliP [K02419]
  U722_08580: flagellar biosynthesis protein FliQ [K02420]
  U722_08585: flagellar biosynthesis protein FliR [K02421]
  flhA (U722_08595): flagellar biosynthesis protein FlhA [K02400]
  U722_08590: flagellar biosynthesis protein FlhB [K02401]
  U722_08485: flagellar basal body rod protein FlgB [K02387]
  U722_08490: flagellar basal body rod protein FlgC [K02388]
  flgD (U722_08535): flagellar basal body rod modification protein FlgD [K02389]
  flgG (U722_08540): flagellar basal body rod protein FlgG [K02390]
  U722_18030: flagellar basal body rod protein subunit C [K02391]
  U722_18025: flagellar hook-basal body protein FlhP [K02392]
  U722_17470: flagellar hook-associated protein FlgK [K02396]
  U722_17465: flagellar hook-associated protein FlgL [K02397]
  U722_17440: flagellin [K02406]
  fliD (U722_17435): flagellar cap protein FliD [K02407]
  U722_17430: flagellar biosynthesis protein FliS [K02422]
  U722_17425: flagellar assembly protein FliT [K02423]
  U722_07190: flagellar motor protein MotA [K02556]
  U722_14520: flagellar motor protein MotP [K02556]
  motB (U722_07185): flagellar motor protein MotB [K02557]
  U722_14515: flagellar motor protein MotS [K02557]
  U722_17480: Negative regulator of flagellin synthesis [K02398]
  U722_01920: L-cystine-binding protein tcyA [K02424]
  U722_12765: RNA polymerase sigma factor RpoD [K03086]
  U722_16905: RNA polymerase sigma54 factor [K03092]
  U722_08635: RNA polymerase sigma factor SigD [K02405]
